Lipopolysaccharide Biosynthesis / Recycling in Escherichia coli (genome 562.54943)
Subsystem of BiGGr 562_54943, a genome-scale metabolic model of Escherichia coli (genome 562.54943). It holds 22 reactions and 23 genes.
The model file names no subsystems; reactions are grouped by the subsystem or pathway that their identifiers have in BiGG, VMH, KEGG or MetaCyc, so a group may be only a fragment of its pathway.

reaction | equation | compartment | EC | gene rule | PMID
TDSK: Tetraacyldisaccharide 4'kinase | ATP(4-) + 2,3,2',3'-tetrakis(3-hydroxytetradecanoyl)-alpha-D-glucosaminyl-1,6-beta-D-glucosamine 1-phosphate(2-) → ADP(3-) + hydron + lipid IVA(4-) | cytosol | 2.7.1.130 | PLFGEGPH_00813 | -
GMHEPAT: D-glycero-D-manno-hepose 1-phosphate adenyltransferase | ATP(4-) + D-glycero-beta-D-manno-heptose 1-phosphate(2-) + hydron → ADP-D-glycero-beta-D-manno-heptose(2-) + diphosphate(3-) | cytosol | 2.7.7.70 | PLFGEGPH_02962 | -
AGMHE: ADP-D-glycero-D-manno-heptose epimerase | ADP-D-glycero-beta-D-manno-heptose(2-) → ADP-L-glycero-beta-D-manno-heptose(2-) | cytosol | 5.1.3.20 | PLFGEGPH_03535 | -
HEPT1: heptosyltransferase I (LPS core synthesis) | ADP-L-glycero-beta-D-manno-heptose(2-) + (Kdo)2-lipid A(6-) (E. coli) → ADP(3-) + hydron + heptosyl-(KDO)2-lipid A(6-) | cytosol | 2.4 | PLFGEGPH_03537 | -
MOAT: 3-deoxy-D-manno-octulosonic acid transferase | CMP-3-deoxy-beta-D-manno-octulosonate(2-) + lipid IVA(4-) → cytidine 5'-monophosphate(2-) + hydron + (KDO)-lipid IVA(5-) | cytosol | 2.4.99.12 | PLFGEGPH_03549 | -
MOAT2: 3-deoxy-D-manno-octulosonic acid transferase | CMP-3-deoxy-beta-D-manno-octulosonate(2-) + (KDO)-lipid IVA(5-) → cytidine 5'-monophosphate(2-) + hydron + (KDO)2-lipid IVA(6-) | cytosol | 2.4.99.13 | PLFGEGPH_03549 | -
S7PI: sedoheptulose 7-phosphate isomerase | sedoheptulose 7-phosphate(2-) → D-glycero-D-manno-heptose 7-phosphate(2-) | cytosol | 5.3.1.28 | PLFGEGPH_00217 | -
GMHEPK: D-glycero-D-manno-heptose 7-phosphate kinase | ATP(4-) + D-glycero-D-manno-heptose 7-phosphate(2-) → ADP(3-) + D-glycero-beta-D-manno-heptose 1,7-bisphosphate(4-) + hydron | cytosol | - | PLFGEGPH_02962 | -
GMHEPPA: D-glycero-D-manno-heptose 1,7-bisphosphate phosphatase | D-glycero-beta-D-manno-heptose 1,7-bisphosphate(4-) + H2O → D-glycero-beta-D-manno-heptose 1-phosphate(2-) + phosphate | cytosol | - | PLFGEGPH_00194 | -
KDOPS: 3-deoxy -D-manno-octulosonic -acid 8-phosphate synthase | aldehydo-D-arabinose 5-phosphate(2-) + H2O + phosphonatoenolpyruvate → 3-deoxy-alpha-D-manno-2-octulosonate-8-phosphate(3-) + phosphate | cytosol | 2.5.1.55 | PLFGEGPH_01113 | -
KDOPP: 3-deoxy-manno-octulosonate-8-phosphatase | H2O + 3-deoxy-alpha-D-manno-2-octulosonate-8-phosphate(3-) → 3-deoxy-alpha-D-manno-oct-2-ulosonate + phosphate | cytosol | 3.1.3.45 | PLFGEGPH_03103 | -
KDOCT2: 3-deoxy-manno-octulosonate cytidylyltransferase | CTP(4-) + 3-deoxy-alpha-D-manno-oct-2-ulosonate → CMP-3-deoxy-beta-D-manno-octulosonate(2-) + diphosphate(3-) | cytosol | 2.7.7.38 | PLFGEGPH_00816 | -
UHGADA: UDP-3-O-acetylglucosamine deacetylase | H2O + UDP-3-O-[(3R)-3-hydroxytetradecanoyl]-N-acetylglucosamine(2-) → acetate + UDP-3-O-[(3R)-3-hydroxytetradecanoyl]-alpha-D-glucosamine(1-) | cytosol | 3.5.1.108 | PLFGEGPH_00091 | -
LIPAabcpp: lipid A transport via ABC system (periplasm) | ATP(4-) [cytosol] + H2O [cytosol] + (Kdo)2-lipid A(6-) (E. coli) [cytosol] → ADP(3-) [cytosol] + hydron [cytosol] + (Kdo)2-lipid A(6-) (E. coli) [periplasm] + phosphate [cytosol] | several | - | PLFGEGPH_00812 | -
LIPAabctex: lipid A transport via ABC system (periplasm to extracellular) | ATP(4-) [cytosol] + H2O [cytosol] + (Kdo)2-lipid A(6-) (E. coli) [periplasm] → ADP(3-) [cytosol] + hydron [cytosol] + (Kdo)2-lipid A(6-) (E. coli) [extracellular space] + phosphate [cytosol] | several | - | PLFGEGPH_04184 and PLFGEGPH_04183 and PLFGEGPH_03104 and PLFGEGPH_03106 and PLFGEGPH_03105 and PLFGEGPH_00051 and PLFGEGPH_00541 | -
ECAtpp: enterobacterial common antigen transferase (flippase, cytoplasm to periplasm) | alpha-D-FucNAc4-(1->4)-beta-D-ManNAcA-(1->4)-D-GlcNAc-undecaprenyl diphosphate(3-) [cytosol] → alpha-D-FucNAc4-(1->4)-beta-D-ManNAcA-(1->4)-D-GlcNAc-undecaprenyl diphosphate(3-) [periplasm] | several | - | PLFGEGPH_03708 | -
UDPGDC: UDP-glucuronate C-4'' decarboxylase | NAD(1-) + UDP-alpha-D-glucuronate(3-) → CO2 + NADH(2-) + UDP-beta-L-threo-pentopyranos-4-ulose(2-) | cytosol | 1.1.1.305 | PLFGEGPH_02169 | -
UDPKAAT: UDP-4''-ketopentose:UDP-4-amino-4-deoxy-L-arabinose aminotransferase | L-glutamate(1-) + UDP-beta-L-threo-pentopyranos-4-ulose(2-) ⇌ 2-oxoglutarate(2-) + UDP-4-amino-4-deoxy-beta-L-arabinopyranose(1-) | cytosol | 2.6.1.87 | PLFGEGPH_02167 | -
ULA4NFT: UDP-L-Ara4N formyltransferase | (6R)-10-formyltetrahydrofolate(2-) + UDP-4-amino-4-deoxy-beta-L-arabinopyranose(1-) → hydron + (6S)-5,6,7,8-tetrahydrofolate(2-) + UDP-4-deoxy-4-formamido-beta-L-arabinopyranose(2-) | cytosol | 2.1.2.13 | PLFGEGPH_02169 | -
UDCPPtppi: undecaprenyl phosphate transport (cytoplasm to periplasm) | ditrans,polycis-undecaprenyl phosphate(2-) [periplasm] → ditrans,polycis-undecaprenyl phosphate(2-) [cytosol] | several | - | - | -
K2L4Aabctex: KDO(2)-lipid IV A transport via ABC system (periplasm to extracellular) | ATP(4-) [cytosol] + H2O [cytosol] + (KDO)2-lipid IVA(6-) [periplasm] → ADP(3-) [cytosol] + hydron [cytosol] + (KDO)2-lipid IVA(6-) [extracellular space] + phosphate [cytosol] | several | - | PLFGEGPH_04184 and PLFGEGPH_04183 and PLFGEGPH_03104 and PLFGEGPH_03106 and PLFGEGPH_03105 and PLFGEGPH_00051 and PLFGEGPH_00541 | -
3HBZCT: 3-hydroxybenzoyl-CoA thioesterase | 3-hydroxybenzoyl-CoA(4-) + H2O → 3-hydroxybenzoic acid + coenzyme A(4-) | cytosol | - | PLFGEGPH_00495 | -